Organism: Bos taurus
Category: Metabolic

Summary:
A triglyceride (TG, triacylglycerol, TAG, or triacylglyceride) is an ester derived from glycerol and three fatty acids. Triglycerides are the main constituents of body fat in humans and other animals, as well as vegetable fat. They are also present in the blood to enable the bidirectional transference of adipose fat and blood glucose from the liver, and are a major component of human skin oils (Wikipedia). De novo biosynthesis of triglycerides is also known as the phosphatidic acid pathway, and it is mainly associated with the liver and adipose tissue. All membrane-localized enzymes are coloured dark green in the image. First, dihydroxyacetone phosphate (or glycerone phosphate) from glycolysis is used by the cytosolic enzyme glycerol-3-phosphate dehydrogenase [NAD(+)] to synthesize sn-glycerol 3-phosphate. Second, the mitochondrial outer membrane enzyme glycerol-3-phosphate acyltransferase esterifies an acyl-group to the sn-1 position of sn-glycerol 3-phosphate to form 1-acyl-sn-glycerol 3-phosphate (lysophosphatidic acid or LPA). The next three steps are localized to the endoplasmic reticulum membrane. The enzyme 1-acyl-sn-glycerol-3-phosphate acyltransferase converts LPA into phosphatidic acid (1,2-diacyl-sn-glycerol 3-phosphate) by esterifying an acyl-group to the sn-2 position of the glycerol backbone. Next, magnesium-dependent phosphatidate phosphatase catalyzes the conversion of phosphatidic acid into diacylglycerol. Last, the enzyme diacylglycerol O-acyltransferase synthesizes triacylglycerol from diacylglycerol and a fatty acyl-CoA.

Steps:
1. NADH + Dihydroxyacetone phosphate + Hydrogen Ion => NAD + Glycerol 3-phosphate; enzyme: Glycerol-3-phosphate dehydrogenase [NAD(+)], cytoplasmic (GPD1)
2. Eicosatetraenoyl-CoA + Glycerol 3-phosphate => Coenzyme A + LPA(20:4(8Z,11Z,14Z,17Z)/0:0); enzyme: Dihydroxyacetone phosphate acyltransferase (GNPAT)
3. Transport: LPA(20:4(8Z,11Z,14Z,17Z)/0:0) [Mitochondrial Outer Membrane] => LPA(20:4(8Z,11Z,14Z,17Z)/0:0) [Endoplasmic Reticulum Membrane]
4. LPA(20:4(8Z,11Z,14Z,17Z)/0:0) + Eicosatetraenoyl-CoA => Coenzyme A + PA(20:4(8Z,11Z,14Z,17Z)/20:4(8Z,11Z,14Z,17Z)); enzyme: 1-acyl-sn-glycerol-3-phosphate acyltransferase alpha (AGPAT1)
5. Water + PA(20:4(8Z,11Z,14Z,17Z)/20:4(8Z,11Z,14Z,17Z)) => DG(20:4(8Z,11Z,14Z,17Z)/20:4(8Z,11Z,14Z,17Z)/0:0) + Phosphate; enzyme: Lipin 1 (LPIN1)
6. DG(20:4(8Z,11Z,14Z,17Z)/20:4(8Z,11Z,14Z,17Z)/0:0) + Erucoyl-CoA => Coenzyme A + TG(20:4(8Z,11Z,14Z,17Z)/20:4(8Z,11Z,14Z,17Z)/22:1(13Z)); enzyme: Diacylglycerol O-acyltransferase 1 (DGAT1)

Linked pathways:
Glycolysis via Dihydroxyacetone phosphate

Proteins:
Glycerol-3-phosphate dehydrogenase [NAD(+)], cytoplasmic (GPD1, Q5EA88); Dihydroxyacetone phosphate acyltransferase (GNPAT, A4IF87); Lipin 1 (LPIN1, E1BPE8); Diacylglycerol O-acyltransferase 1 (DGAT1, Q8MK44); 1-acyl-sn-glycerol-3-phosphate acyltransferase alpha (AGPAT1, Q95JH2)

Metabolites:
Coenzyme A; DG(20:4(8Z,11Z,14Z,17Z)/20:4(8Z,11Z,14Z,17Z)/0:0); Dihydroxyacetone phosphate; Eicosatetraenoyl-CoA; Erucoyl-CoA; Glycerol 3-phosphate; Hydrogen Ion; LPA(20:4(8Z,11Z,14Z,17Z)/0:0); NAD; NADH; PA(20:4(8Z,11Z,14Z,17Z)/20:4(8Z,11Z,14Z,17Z)); Phosphate; TG(20:4(8Z,11Z,14Z,17Z)/20:4(8Z,11Z,14Z,17Z)/22:1(13Z)); Water

References:
PMID 8944226

Pathway: De Novo Triacylglycerol Biosynthesis TG(20:4(8Z,11Z,14Z,17Z)/20:4(8Z,11Z,14Z,17Z)/22:1(13Z)) (SMP0076868, PW077884)